Vitamin B6 metabolism in Listeria monocytogenes
Subsystem of Listeria_monocytogenes_SLCC_7179 (opencobra/cobratoolbox), a genome-scale metabolic model of Listeria monocytogenes. It holds 4 reactions and 5 genes.

1. Erythrose 4-phosphate dehydrogenase (E4PD), EC 1.2.1.72
   H2O + NAD+ + D-Erythrose 4-phosphate <=> 2 H+ + NADH + 4-Phospho-D-erythronate  (cytosol)
   Genes: 879090.7.peg.2375

2. Pyridoxine biosynthesis glutamine amidotransferase (PLPS)
   L-glutamine + Glyceraldehyde 3-phosphate + D-ribulose 5-phosphate(2-) => 3 H2O + H+ + phosphate + L-glutamate(1-) + Pyridoxal 5'-phosphate  (cytosol)
   Genes: 879090.7.peg.2081 or 879090.7.peg.2082

3. O-Phospho-4-hydroxy-L-threonine:2-oxoglutarate aminotransferase (OHPBAT), EC 2.6.1.52
   L-glutamate(1-) + 2-Oxo-3-hydroxy-4-phosphobutanoate <=> O-Phospho-4-hydroxy-L-threonine + 2-Oxoglutarate  (cytosol)
   Genes: 879090.7.peg.2810

4. 4-Hydroxy-L-threonine synthase (4HTHRS), EC 4.2.3, 4.2.3.1
   H2O + O-Phospho-4-hydroxy-L-threonine => 4-Hydroxy-L-threonine + phosphate  (cytosol)
   Genes: 879090.7.peg.2465

Genes: 879090.7.peg.2465, 879090.7.peg.2375, 879090.7.peg.2810, 879090.7.peg.2081, 879090.7.peg.2082